Selenocompound metabolism in Corynebacterium riegelii
Subsystem of 156976.3 (emmamglass/ProbioticsAndWomensHealth), a genome-scale metabolic model of Corynebacterium riegelii. It holds 8 reactions and 23 genes.
The model file names no subsystems; reactions are grouped by the subsystem or pathway that their identifiers have in BiGG, VMH, KEGG or MetaCyc, so a group may be only a fragment of its pathway.
Identifiers like alus:STSP2_00020 are KEGG genes, often of other species, which seem to stand in for this genome's matching genes.

1. ATP:selenate adenylyltransferase, EC 2.7.7.4
   Selenate + ATP <=> PPi + Adenylylselenate  (cytosol)
   Genes: alus:STSP2_00020 or bsym:CIT39_26695 or aol:S58_11700 or xau:Xaut_1400 or bbt:BBta_6984 or cuv:CUREI_10185 or cuv:CUREI_10180 or azz:DEW08_13305 or pht:BLM14_12880

2. Hydrogen selenide:NADP+ oxidoreductase, EC 1.8.1.-, 1.8.1.9
   Selenite + 3 NADPH + 4 H+ <=> 3 H2O + 3 NADP + Selenide  (cytosol)
   Genes: mjl:Mjls_5689 or nad:NCTC11293_04798 or myv:G155_13275 or psim:KR76_26690 or cgv:CGLAU_12230 or ffa:FFWV33_10370 or fgi:OP10G_1121

3. Selenide,Water Dikinase, EC 2.7.9.3
   H2O + ATP + Selenide <=> Phosphate + AMP + H+ + Selenophosphate  (cytosol)
   Genes: cii:CIMIT_04395

4. Selenocysteine synthase, EC 2.9.1.1
   Selenophosphate + L-Seryl-tRNA(Sec) <=> L-Selenocysteinyl-tRNA(Sec) + Phosphate + 2 H+  (cytosol)
   Genes: cii:CIMIT_04405

5. methaneselenol:NADP+ oxidoreductase, EC 1.8.1.9
   Methylselenic acid + 2 NADPH + 3 H+ <=> Methaneselenol + 2 H2O + 2 NADP  (cytosol)
   Genes: mjl:Mjls_5689 or nad:NCTC11293_04798 or myv:G155_13275 or psim:KR76_26690 or cgv:CGLAU_12230 or ffa:FFWV33_10370 or fgi:OP10G_1121

6. O-phosphorylhomoserine phosphate-lyase (adding selenocysteine), EC 2.5.1.48
   O-Phosphorylhomoserine + Selenocysteine <=> Phosphate + Selenocystathionine  (cytosol)
   Genes: cgv:CGLAU_09920

7. Selenocystathionine L-homocysteine-lyase (deaminating), EC 4.4.1.8
   Selenocystathionine + H2O <=> NH3 + Pyruvate + Selenohomocysteine  (cytosol)
   Genes: cuv:CUREI_08685

8. 5-methyltetrahydropteroyltri-L-glutamate:L-selenohomocysteine Se-methyltransferase, EC 2.1.1.13, 2.1.1.14
   Selenohomocysteine + 5-Methyltetrahydropteroyltri-L-glutamate <=> Selenomethionine + Tetrahydropteroyltri-L-glutamate  (cytosol)
   Genes: chn:A605_09325 or cuv:CUREI_00140 or djj:COP05_03805